recon (ImNotaGit/MTA): Salvage Pathway
Organism: Homo sapiens
3 reactions and 2 genes.

reaction | equation | compartment | EC | gene rule | PMID
GUAPRT: guanine phosphoribosyltransferase | Guanine + 5-Phospho-alpha-D-ribose 1-diphosphate → GMP + Diphosphate | cytosol | 2.4.2.22, 2.4.2.7, 2.4.2.8 | HPRT1 | -
HXPRT: hypoxanthine phosphoribosyltransferase (Hypoxanthine) | Hypoxanthine + 5-Phospho-alpha-D-ribose 1-diphosphate → IMP + Diphosphate | cytosol | 2.4.2.8 | HPRT1 | -
ADPT: adenine phosphoribosyltransferase | Adenine + 5-Phospho-alpha-D-ribose 1-diphosphate → AMP + Diphosphate | cytosol | 2.4.2.7, 2.4.2.8 | APRT | -